One subsystem of 1217648.3 (emmamglass/ProbioticsAndWomensHealth), a genome-scale metabolic model of Acinetobacter beijerinckii CIP 110307: 8 reactions and 17 genes.
The model file names no subsystems; reactions are grouped by the subsystem or pathway that their identifiers have in BiGG, VMH, KEGG or MetaCyc, so a group may be only a fragment of its pathway.
Gene identifiers with a prefix, such as marj:MARI_12610, appear to be sequence matches in KEGG and can belong to other species.

1. Triacylglycerol acylhydrolase, EC 3.1.1.3
   Triglyceride + H2O ⇌ 1,2-Diacyl-sn-glycerol + H+ + Fatty acid  (cytosol)
   Genes: marj:MARI_12610 or ads:FPL17_03500 or scu:SCE1572_50720 or gru:GCWB2_22875 or nca:Noca_1065 or scl:sce8975

2. D-Glyceraldehyde:Nad+ Oxidoreductase, EC 1.2.1.3
   H2O + NAD + D-Glyceraldehyde → NADH + 2 H+ + Glycerate  (cytosol)
   Genes: bxe:Bxe_A0172

3. Acyl-Coa:1,2-Diacyl-Sn-Glycerol O-Acyltransferase, EC 2.3.1.20
   CoA + Triglyceride ⇌ Acyl-CoA + 1,2-Diacyl-sn-glycerol  (cytosol)
   Genes: ajn:BVL33_14010

4. UDPglucose:1,2-diacylglycerol 3-D-glucosyltransferase, EC 2.4.1.157, 2.4.1.336
   1,2-Diacyl-sn-glycerol + UDP-glucose ⇌ Glcbeta1->3acyl2Gro + UDP  (cytosol)
   Genes: stri:C7M71_001420 or tnr:Thena_0183

5. Diacylglycerol Acylhydrolase, EC 3.1.1.3, 3.1.1.79
   H2O + 1,2-Diacyl-sn-glycerol ⇌ Carboxylic acid + H+ + Glyceride  (cytosol)
   Genes: marj:MARI_12610 or ads:FPL17_03500 or scu:SCE1572_50720 or gru:GCWB2_22875 or nca:Noca_1065 or scl:sce8975

6. Monoacylglycerol Acylhydrolase, EC 3.1.1.23, 3.1.1.79
   Glyceride + H2O ⇌ Carboxylic acid + H+ + Glycerol  (cytosol)
   Genes: srm:SRM_02040 or aqa:D1815_06885

7. ATP:glycerol 3-phosphotransferase, EC 2.7.1.30
   ATP + Glycerol ⇌ ADP + H+ + Glycerol-3-phosphate  (cytosol)
   Genes: ajn:BVL33_13230

8. ATP:1,2-diacylglycerol 3-phosphotransferase, EC 2.7.1.107
   ATP + 1,2-Diacyl-sn-glycerol ⇌ ADP + H+ + 1,2-diacyl-sn-glycerol 3-phosphate  (cytosol)
   Genes: plul:FOB45_19555 or bcn:Bcen_1660 or rbs:RHODOSMS8_01807 or ajn:BVL33_13185

Subsystem: Glycerolipid metabolism